Metabolic pathways - Paraphotobacterium marinum (part 1 of 6)
KEGG pathway pmai01100
Organism: Paraphotobacterium marinum (Prokaryotes > Bacteria > other Gammaproteobacteria > Paraphotobacterium)
The steps and any description are KEGG's general ones. This genome's genes are matched to them by orthology.
Class: Pathway map

Fatty acid biosynthesis, elongation (module M00083, complete in this genome):
1) Acetyl-[acyl-carrier protein] + Malonyl-[acyl-carrier protein] <=> Acetoacetyl-[acp]. Acetyl-[acyl-carrier protein] + Malonyl-[acyl-carrier protein] <=> Acetoacetyl-[acp] + CO2 + Acyl-carrier protein (R04355, EC 2.3.1.179, 2.3.1.41). Catalysed by 3-oxoacyl-[acyl-carrier-protein] synthase I: CF386_11500; 3-oxoacyl-[acyl-carrier-protein] synthase II: CF386_11515, CF386_12070.
2) Acetoacetyl-[acp] <=> (3R)-3-Hydroxybutanoyl-[acyl-carrier protein]. (3R)-3-Hydroxybutanoyl-[acyl-carrier protein] + NADP+ <=> Acetoacetyl-[acp] + NADPH + H+ (R04533, EC 1.1.1.100). Catalysed by 3-oxoacyl-[acyl-carrier protein] reductase: fabG (CF386_00450), fabG (CF386_07650), CF386_11510, CF386_12315.
3) (3R)-3-Hydroxybutanoyl-[acyl-carrier protein] <=> But-2-enoyl-[acyl-carrier protein]. (3R)-3-Hydroxybutanoyl-[acyl-carrier protein] <=> But-2-enoyl-[acyl-carrier protein] + H2O (R04428, EC 4.2.1.59). Catalysed by 3-hydroxyacyl-[acyl-carrier protein] dehydratase / trans-2-decenoyl-[acyl-carrier protein] isomerase: CF386_06960; 3-hydroxyacyl-[acyl-carrier-protein] dehydratase: fabZ (CF386_01370).
4) But-2-enoyl-[acyl-carrier protein] <=> Butyryl-[acp]. Butyryl-[acp] + NAD+ <=> But-2-enoyl-[acyl-carrier protein] + NADH + H+ (R04429, EC 1.3.1.9). Catalysed by enoyl-[acyl-carrier protein] reductase / trans-2-enoyl-CoA reductase (NAD+): CF386_06205.
5) Butyryl-[acp] + Malonyl-[acyl-carrier protein] <=> 3-Oxohexanoyl-[acp]. Butyryl-[acp] + Malonyl-[acyl-carrier protein] <=> 3-Oxohexanoyl-[acp] + CO2 + Acyl-carrier protein (R04952, EC 2.3.1.179, 2.3.1.41). Catalysed by 3-oxoacyl-[acyl-carrier-protein] synthase I: CF386_11500; 3-oxoacyl-[acyl-carrier-protein] synthase II: CF386_11515, CF386_12070.
6) 3-Oxohexanoyl-[acp] <=> (3R)-3-Hydroxyhexanoyl-[acyl-carrier protein]. (3R)-3-Hydroxyhexanoyl-[acyl-carrier protein] + NADP+ <=> 3-Oxohexanoyl-[acp] + NADPH + H+ (R04953, EC 1.1.1.100). Catalysed by 3-oxoacyl-[acyl-carrier protein] reductase: fabG, CF386_11510, CF386_12315.
7) (3R)-3-Hydroxyhexanoyl-[acyl-carrier protein] <=> trans-Hex-2-enoyl-[acp]. (3R)-3-Hydroxyhexanoyl-[acyl-carrier protein] <=> trans-Hex-2-enoyl-[acp] + H2O (R04954, EC 4.2.1.59). Catalysed by 3-hydroxyacyl-[acyl-carrier protein] dehydratase / trans-2-decenoyl-[acyl-carrier protein] isomerase: CF386_06960; 3-hydroxyacyl-[acyl-carrier-protein] dehydratase: fabZ.
8) trans-Hex-2-enoyl-[acp] <=> Hexanoyl-[acp]. Hexanoyl-[acp] + NAD+ <=> trans-Hex-2-enoyl-[acp] + NADH + H+ (R04955, EC 1.3.1.9). Catalysed by enoyl-[acyl-carrier protein] reductase / trans-2-enoyl-CoA reductase (NAD+): CF386_06205.
9) Hexanoyl-[acp] + Malonyl-[acyl-carrier protein] <=> 3-Oxooctanoyl-[acp]. Hexanoyl-[acp] + Malonyl-[acyl-carrier protein] <=> 3-Oxooctanoyl-[acp] + CO2 + Acyl-carrier protein (R04957, EC 2.3.1.179, 2.3.1.41). Catalysed by 3-oxoacyl-[acyl-carrier-protein] synthase I: CF386_11500; 3-oxoacyl-[acyl-carrier-protein] synthase II: CF386_11515, CF386_12070.
10) 3-Oxooctanoyl-[acp] <=> (3R)-3-Hydroxyoctanoyl-[acyl-carrier protein]. (3R)-3-Hydroxyoctanoyl-[acyl-carrier protein] + NADP+ <=> 3-Oxooctanoyl-[acp] + NADPH + H+ (R04536, EC 1.1.1.100). Catalysed by 3-oxoacyl-[acyl-carrier protein] reductase: fabG, CF386_11510, CF386_12315.
11) (3R)-3-Hydroxyoctanoyl-[acyl-carrier protein] <=> trans-Oct-2-enoyl-[acp]. (3R)-3-Hydroxyoctanoyl-[acyl-carrier protein] <=> trans-Oct-2-enoyl-[acp] + H2O (R04537, EC 4.2.1.59). Catalysed by 3-hydroxyacyl-[acyl-carrier protein] dehydratase / trans-2-decenoyl-[acyl-carrier protein] isomerase: CF386_06960; 3-hydroxyacyl-[acyl-carrier-protein] dehydratase: fabZ.
12) trans-Oct-2-enoyl-[acp] <=> Octanoyl-[acp]. Octanoyl-[acp] + NAD+ <=> trans-Oct-2-enoyl-[acp] + NADH + H+ (R04958, EC 1.3.1.9). Catalysed by enoyl-[acyl-carrier protein] reductase / trans-2-enoyl-CoA reductase (NAD+): CF386_06205.
13) Octanoyl-[acp] + Malonyl-[acyl-carrier protein] <=> 3-Oxodecanoyl-[acp]. Octanoyl-[acp] + Malonyl-[acyl-carrier protein] <=> 3-Oxodecanoyl-[acp] + CO2 + Acyl-carrier protein (R04960, EC 2.3.1.179, 2.3.1.41). Catalysed by 3-oxoacyl-[acyl-carrier-protein] synthase I: CF386_11500; 3-oxoacyl-[acyl-carrier-protein] synthase II: CF386_11515, CF386_12070.
14) 3-Oxodecanoyl-[acp] <=> (3R)-3-Hydroxydecanoyl-[acyl-carrier protein]. (3R)-3-Hydroxydecanoyl-[acyl-carrier protein] + NADP+ <=> 3-Oxodecanoyl-[acp] + NADPH (R04534, EC 1.1.1.100). Catalysed by 3-oxoacyl-[acyl-carrier protein] reductase: fabG, CF386_11510, CF386_12315.
15) (3R)-3-Hydroxydecanoyl-[acyl-carrier protein] <=> trans-Dec-2-enoyl-[acp]. (3R)-3-Hydroxydecanoyl-[acyl-carrier protein] <=> trans-Dec-2-enoyl-[acp] + H2O (R04535, EC 4.2.1.59). Catalysed by 3-hydroxyacyl-[acyl-carrier protein] dehydratase / trans-2-decenoyl-[acyl-carrier protein] isomerase: CF386_06960; 3-hydroxyacyl-[acyl-carrier-protein] dehydratase: fabZ.
16) trans-Dec-2-enoyl-[acp] <=> Decanoyl-[acp]. Decanoyl-[acp] + NAD+ <=> trans-Dec-2-enoyl-[acp] + NADH + H+ (R04961, EC 1.3.1.9). Catalysed by enoyl-[acyl-carrier protein] reductase / trans-2-enoyl-CoA reductase (NAD+): CF386_06205.
17) Decanoyl-[acp] + Malonyl-[acyl-carrier protein] <=> 3-Oxododecanoyl-[acp]. Decanoyl-[acp] + Malonyl-[acyl-carrier protein] <=> 3-Oxododecanoyl-[acp] + CO2 + Acyl-carrier protein (R04963, EC 2.3.1.179, 2.3.1.41). Catalysed by 3-oxoacyl-[acyl-carrier-protein] synthase I: CF386_11500; 3-oxoacyl-[acyl-carrier-protein] synthase II: CF386_11515, CF386_12070.
18) 3-Oxododecanoyl-[acp] <=> (3R)-3-Hydroxydodecanoyl-[acyl-carrier protein]. (3R)-3-Hydroxydodecanoyl-[acyl-carrier protein] + NADP+ <=> 3-Oxododecanoyl-[acp] + NADPH + H+ (R04964, EC 1.1.1.100). Catalysed by 3-oxoacyl-[acyl-carrier protein] reductase: fabG, CF386_11510, CF386_12315.
19) (3R)-3-Hydroxydodecanoyl-[acyl-carrier protein] <=> trans-Dodec-2-enoyl-[acp]. (3R)-3-Hydroxydodecanoyl-[acyl-carrier protein] <=> trans-Dodec-2-enoyl-[acp] + H2O (R04965, EC 4.2.1.59). Catalysed by 3-hydroxyacyl-[acyl-carrier protein] dehydratase / trans-2-decenoyl-[acyl-carrier protein] isomerase: CF386_06960; 3-hydroxyacyl-[acyl-carrier-protein] dehydratase: fabZ.
20) trans-Dodec-2-enoyl-[acp] <=> Dodecanoyl-[acyl-carrier protein]. Dodecanoyl-[acyl-carrier protein] + NAD+ <=> trans-Dodec-2-enoyl-[acp] + NADH + H+ (R04724, EC 1.3.1.9). Catalysed by enoyl-[acyl-carrier protein] reductase / trans-2-enoyl-CoA reductase (NAD+): CF386_06205.
21) Dodecanoyl-[acyl-carrier protein] + Malonyl-[acyl-carrier protein] <=> 3-Oxotetradecanoyl-[acp]. Dodecanoyl-[acyl-carrier protein] + Malonyl-[acyl-carrier protein] <=> 3-Oxotetradecanoyl-[acp] + CO2 + Acyl-carrier protein (R04726, EC 2.3.1.179, 2.3.1.41). Catalysed by 3-oxoacyl-[acyl-carrier-protein] synthase I: CF386_11500; 3-oxoacyl-[acyl-carrier-protein] synthase II: CF386_11515, CF386_12070.
22) 3-Oxotetradecanoyl-[acp] <=> (3R)-3-Hydroxytetradecanoyl-[acyl-carrier protein]. (3R)-3-Hydroxytetradecanoyl-[acyl-carrier protein] + NADP+ <=> 3-Oxotetradecanoyl-[acp] + NADPH + H+ (R04566, EC 1.1.1.100). Catalysed by 3-oxoacyl-[acyl-carrier protein] reductase: fabG, CF386_11510, CF386_12315.
23) (3R)-3-Hydroxytetradecanoyl-[acyl-carrier protein] <=> trans-Tetradec-2-enoyl-[acp]. (3R)-3-Hydroxytetradecanoyl-[acyl-carrier protein] <=> trans-Tetradec-2-enoyl-[acp] + H2O (R04568, EC 4.2.1.59). Catalysed by 3-hydroxyacyl-[acyl-carrier protein] dehydratase / trans-2-decenoyl-[acyl-carrier protein] isomerase: CF386_06960; 3-hydroxyacyl-[acyl-carrier-protein] dehydratase: fabZ.
24) trans-Tetradec-2-enoyl-[acp] <=> Tetradecanoyl-[acp]. Tetradecanoyl-[acp] + NAD+ <=> trans-Tetradec-2-enoyl-[acp] + NADH + H+ (R04966, EC 1.3.1.9). Catalysed by enoyl-[acyl-carrier protein] reductase / trans-2-enoyl-CoA reductase (NAD+): CF386_06205.
25) Tetradecanoyl-[acp] + Malonyl-[acyl-carrier protein] <=> 3-Oxohexadecanoyl-[acp]. Tetradecanoyl-[acp] + Malonyl-[acyl-carrier protein] <=> 3-Oxohexadecanoyl-[acp] + CO2 + Acyl-carrier protein (R04968, EC 2.3.1.179, 2.3.1.41). Catalysed by 3-oxoacyl-[acyl-carrier-protein] synthase I: CF386_11500; 3-oxoacyl-[acyl-carrier-protein] synthase II: CF386_11515, CF386_12070.
26) 3-Oxohexadecanoyl-[acp] <=> (3R)-3-Hydroxypalmitoyl-[acyl-carrier protein]. (3R)-3-Hydroxypalmitoyl-[acyl-carrier protein] + NADP+ <=> 3-Oxohexadecanoyl-[acp] + NADPH + H+ (R04543, EC 1.1.1.100). Catalysed by 3-oxoacyl-[acyl-carrier protein] reductase: fabG, CF386_11510, CF386_12315.
27) (3R)-3-Hydroxypalmitoyl-[acyl-carrier protein] <=> trans-Hexadec-2-enoyl-[acp]. (3R)-3-Hydroxypalmitoyl-[acyl-carrier protein] <=> trans-Hexadec-2-enoyl-[acp] + H2O (R04544, EC 4.2.1.59). Catalysed by 3-hydroxyacyl-[acyl-carrier protein] dehydratase / trans-2-decenoyl-[acyl-carrier protein] isomerase: CF386_06960; 3-hydroxyacyl-[acyl-carrier-protein] dehydratase: fabZ.
28) trans-Hexadec-2-enoyl-[acp] <=> Hexadecanoyl-[acp]. Hexadecanoyl-[acp] + NAD+ <=> trans-Hexadec-2-enoyl-[acp] + NADH + H+ (R04969, EC 1.3.1.9). Catalysed by enoyl-[acyl-carrier protein] reductase / trans-2-enoyl-CoA reductase (NAD+): CF386_06205.

Valine/isoleucine biosynthesis, pyruvate => valine / 2-oxobutanoate => isoleucine (module M00019, complete in this genome):
1) Pyruvate <=> (S)-2-Acetolactate. (S)-2-Acetolactate + CO2 <=> 2 Pyruvate (R00226, EC 2.2.1.6). Catalysed by acetolactate synthase I/II/III large subunit: ilvB (CF386_04350), CF386_10260; acetolactate synthase I/III small subunit: CF386_04355.
2) (S)-2-Acetolactate <=> 3-Hydroxy-3-methyl-2-oxobutanoic acid (R05071, EC 1.1.1.86). Catalysed by ketol-acid reductoisomerase: CF386_03035.
3) 3-Hydroxy-3-methyl-2-oxobutanoic acid => (R)-2,3-Dihydroxy-3-methylbutanoate. (R)-2,3-Dihydroxy-3-methylbutanoate + NADP+ <=> 3-Hydroxy-3-methyl-2-oxobutanoic acid + NADPH + H+ (R04440, EC 1.1.1.86). Catalysed by ketol-acid reductoisomerase: CF386_03035.
- Alternative to steps 2-3: (S)-2-Acetolactate => (R)-2,3-Dihydroxy-3-methylbutanoate. (R)-2,3-Dihydroxy-3-methylbutanoate + NADP+ <=> (S)-2-Acetolactate + NADPH + H+ (R04439, EC 1.1.1.86). Catalysed by ketol-acid reductoisomerase: CF386_03035.
4) (R)-2,3-Dihydroxy-3-methylbutanoate <=> 3-Methyl-2-oxobutanoic acid. (R)-2,3-Dihydroxy-3-methylbutanoate <=> 3-Methyl-2-oxobutanoic acid + H2O (R04441, EC 4.2.1.9). Catalysed by dihydroxy-acid dehydratase: CF386_03245.
5) 3-Methyl-2-oxobutanoic acid <=> L-Valine. L-Valine + 2-Oxoglutarate <=> 3-Methyl-2-oxobutanoic acid + L-Glutamate (R01214, EC 2.6.1.42). Catalysed by branched-chain amino acid aminotransferase: CF386_03240.
6) New starting compound: 2-Oxobutanoate <=> (S)-2-Aceto-2-hydroxybutanoate. Pyruvate + 2-Oxobutanoate <=> (S)-2-Aceto-2-hydroxybutanoate + CO2 (R08648, EC 2.2.1.6). Catalysed by acetolactate synthase I/II/III large subunit: ilvB, CF386_10260; acetolactate synthase I/III small subunit: CF386_04355.
7) (S)-2-Aceto-2-hydroxybutanoate <=> (R)-3-Hydroxy-3-methyl-2-oxopentanoate (R05069, EC 1.1.1.86). Catalysed by ketol-acid reductoisomerase: CF386_03035.
8) (R)-3-Hydroxy-3-methyl-2-oxopentanoate => (R)-2,3-Dihydroxy-3-methylpentanoate. (R)-2,3-Dihydroxy-3-methylpentanoate + NADP+ <=> (R)-3-Hydroxy-3-methyl-2-oxopentanoate + NADPH + H+ (R05068, EC 1.1.1.86). Catalysed by ketol-acid reductoisomerase: CF386_03035.
9) (R)-2,3-Dihydroxy-3-methylpentanoate <=> (S)-3-Methyl-2-oxopentanoic acid. (R)-2,3-Dihydroxy-3-methylpentanoate <=> (S)-3-Methyl-2-oxopentanoic acid + H2O (R05070, EC 4.2.1.9). Catalysed by dihydroxy-acid dehydratase: CF386_03245.
10) (S)-3-Methyl-2-oxopentanoic acid <=> L-Isoleucine. L-Isoleucine + 2-Oxoglutarate <=> (S)-3-Methyl-2-oxopentanoic acid + L-Glutamate (R02199, EC 2.6.1.42). Catalysed by branched-chain amino acid aminotransferase: CF386_03240.

KDO2-lipid A biosynthesis, Raetz pathway, LpxL-LpxM type (module M00060, complete in this genome):
1) UDP-N-acetyl-alpha-D-glucosamine <=> UDP-3-O-(3-hydroxytetradecanoyl)-N-acetylglucosamine. (3R)-3-Hydroxytetradecanoyl-[acyl-carrier protein] + UDP-N-acetyl-alpha-D-glucosamine <=> Acyl-carrier protein + UDP-3-O-(3-hydroxytetradecanoyl)-N-acetylglucosamine (R04567, EC 2.3.1.129). Catalysed by UDP-N-acetylglucosamine acyltransferase: CF386_01365.
2) UDP-3-O-(3-hydroxytetradecanoyl)-N-acetylglucosamine <=> UDP-3-O-(3-hydroxytetradecanoyl)-D-glucosamine. UDP-3-O-(3-hydroxytetradecanoyl)-N-acetylglucosamine + H2O <=> UDP-3-O-(3-hydroxytetradecanoyl)-D-glucosamine + Acetate (R04587, EC 3.5.1.108). Catalysed by UDP-3-O-[3-hydroxymyristoyl] N-acetylglucosamine deacetylase: CF386_02075.
3) UDP-3-O-(3-hydroxytetradecanoyl)-D-glucosamine <=> UDP-2,3-bis(3-hydroxytetradecanoyl)glucosamine. UDP-3-O-(3-hydroxytetradecanoyl)-D-glucosamine + (3R)-3-Hydroxytetradecanoyl-[acyl-carrier protein] <=> UDP-2,3-bis(3-hydroxytetradecanoyl)glucosamine + Acyl-carrier protein (R04550, EC 2.3.1.191). Catalysed by UDP-3-O-[3-hydroxymyristoyl] glucosamine N-acyltransferase: lpxD (CF386_01375).
4) UDP-2,3-bis(3-hydroxytetradecanoyl)glucosamine <=> Lipid X. UDP-2,3-bis(3-hydroxytetradecanoyl)glucosamine + H2O <=> UMP + Lipid X (R04549, EC 3.6.1.54). Catalysed by UDP-2,3-diacylglucosamine hydrolase: CF386_05880.
5) UDP-2,3-bis(3-hydroxytetradecanoyl)glucosamine + Lipid X <=> Lipid A disaccharide. UDP-2,3-bis(3-hydroxytetradecanoyl)glucosamine + Lipid X <=> UDP + Lipid A disaccharide (R04606, EC 2.4.1.182). Catalysed by lipid-A-disaccharide synthase: CF386_01360.
6) Lipid A disaccharide <=> 2,3,2'3'-Tetrakis(3-hydroxytetradecanoyl)-D-glucosaminyl-1,6-beta-D-glucosamine 1,4'-bisphosphate. ATP + Lipid A disaccharide <=> ADP + 2,3,2'3'-Tetrakis(3-hydroxytetradecanoyl)-D-glucosaminyl-1,6-beta-D-glucosamine 1,4'-bisphosphate (R04657, EC 2.7.1.130). Catalysed by tetraacyldisaccharide 4'-kinase: CF386_06305.
7) 2,3,2'3'-Tetrakis(3-hydroxytetradecanoyl)-D-glucosaminyl-1,6-beta-D-glucosamine 1,4'-bisphosphate <=> 3-Deoxy-D-manno-octulosonyl-lipid IV(A). 2,3,2'3'-Tetrakis(3-hydroxytetradecanoyl)-D-glucosaminyl-1,6-beta-D-glucosamine 1,4'-bisphosphate + CMP-3-deoxy-D-manno-octulosonate <=> 3-Deoxy-D-manno-octulosonyl-lipid IV(A) + CMP (R04658, EC 2.4.99.12). Catalysed by 3-deoxy-D-manno-octulosonic-acid transferase: CF386_02830.
8) 3-Deoxy-D-manno-octulosonyl-lipid IV(A) <=> KDO2-lipid IVA. 3-Deoxy-D-manno-octulosonyl-lipid IV(A) + CMP-3-deoxy-D-manno-octulosonate <=> KDO2-lipid IVA + CMP (R05074, EC 2.4.99.13). Catalysed by 3-deoxy-D-manno-octulosonic-acid transferase: CF386_02830.
9) KDO2-lipid IVA <=> Lauroyl-KDO2-lipid IV(A). Dodecanoyl-[acyl-carrier protein] + KDO2-lipid IVA <=> Lauroyl-KDO2-lipid IV(A) + Acyl-carrier protein (R05146, EC 2.3.1.241). Catalysed by Kdo2-lipid IVA lauroyltransferase/acyltransferase: CF386_04415.
10) Lauroyl-KDO2-lipid IV(A) <=> KDO2-lipid A. Tetradecanoyl-[acp] + Lauroyl-KDO2-lipid IV(A) <=> KDO2-lipid A + Acyl-carrier protein (R05075, EC 2.3.1.243). Catalysed by lauroyl-Kdo2-lipid IVA myristoyltransferase: CF386_12305.

Heme biosynthesis, plants and bacteria, glutamate => heme (module M00121, complete in this genome):
1) L-Glutamate <=> L-Glutamyl-tRNA(Glu). tRNA(Glu) + L-Glutamate + ATP <=> L-Glutamyl-tRNA(Glu) + Diphosphate + AMP (R05578, EC 6.1.1.17). Catalysed by glutamyl-tRNA synthetase: CF386_05505.
2) L-Glutamyl-tRNA(Glu) <=> (S)-4-Amino-5-oxopentanoate. L-Glutamyl-tRNA(Glu) + NADPH + H+ <=> (S)-4-Amino-5-oxopentanoate + tRNA(Glu) + NADP+ (R04109, EC 1.2.1.70). Catalysed by glutamyl-tRNA reductase: CF386_01035.
3) (S)-4-Amino-5-oxopentanoate <=> 5-Aminolevulinate. 5-Aminolevulinate <=> (S)-4-Amino-5-oxopentanoate (R02272, EC 5.4.3.8). Catalysed by glutamate-1-semialdehyde 2,1-aminomutase: hemL (CF386_04555).
4) 5-Aminolevulinate <=> Porphobilinogen. 2 5-Aminolevulinate <=> Porphobilinogen + 2 H2O (R00036, EC 4.2.1.24). Catalysed by porphobilinogen synthase: CF386_06690.
5) Porphobilinogen <=> Hydroxymethylbilane. 4 Porphobilinogen + H2O <=> Hydroxymethylbilane + 4 Ammonia (R00084, EC 2.5.1.61). Catalysed by hydroxymethylbilane synthase: CF386_03550.
6) Hydroxymethylbilane <=> Uroporphyrinogen III. Hydroxymethylbilane <=> Uroporphyrinogen III + H2O (R03165, EC 4.2.1.75). Catalysed by uroporphyrinogen-III synthase: CF386_03545.
7) Uroporphyrinogen III <=> Coproporphyrinogen III. Uroporphyrinogen III <=> Coproporphyrinogen III + 4 CO2 (R03197, EC 4.1.1.37). Catalysed by uroporphyrinogen decarboxylase: CF386_03945.
8) Coproporphyrinogen III <=> Protoporphyrinogen IX. Coproporphyrinogen III + Oxygen <=> Protoporphyrinogen IX + 2 CO2 + 2 H2O (R03220, EC 1.3.3.3). Catalysed by coproporphyrinogen III oxidase: CF386_03100.
9) Protoporphyrinogen IX <=> Protoporphyrin. Protoporphyrinogen IX + 3 Quinone <=> Protoporphyrin + 3 Hydroquinone (R09489, EC 1.3.5.3). Catalysed by menaquinone-dependent protoporphyrinogen oxidase: CF386_03410.
10) Protoporphyrin <=> Heme. Protoporphyrin + Fe2+ <=> Heme + 2 H+ (R00310, EC 4.98.1.1). Catalysed by protoporphyrin/coproporphyrin ferrochelatase: CF386_05660.

Riboflavin biosynthesis, plants and bacteria, GTP => riboflavin/FMN/FAD (module M00125, complete in this genome):
1) GTP <=> 2,5-Diamino-6-(5-phospho-D-ribosylamino)pyrimidin-4(3H)-one. GTP + 4 H2O <=> Formate + 2,5-Diamino-6-(5-phospho-D-ribosylamino)pyrimidin-4(3H)-one + 2 Orthophosphate (R00425, EC 3.5.4.25). Catalysed by GTP cyclohydrolase II: CF386_06540; 3,4-dihydroxy 2-butanone 4-phosphate synthase / GTP cyclohydrolase II: ribB (CF386_05290).
2) 2,5-Diamino-6-(5-phospho-D-ribosylamino)pyrimidin-4(3H)-one <=> 5-Amino-6-(5'-phosphoribosylamino)uracil. 2,5-Diamino-6-(5-phospho-D-ribosylamino)pyrimidin-4(3H)-one + H2O <=> 5-Amino-6-(5'-phosphoribosylamino)uracil + Ammonia (R03459, EC 3.5.4.26). Catalysed by diaminohydroxyphosphoribosylaminopyrimidine deaminase / 5-amino-6-(5-phosphoribosylamino)uracil reductase: ribD (CF386_05285).
3) 5-Amino-6-(5'-phosphoribosylamino)uracil <=> 5-Amino-6-(5'-phospho-D-ribitylamino)uracil. 5-Amino-6-(5'-phospho-D-ribitylamino)uracil + NADP+ <=> 5-Amino-6-(5'-phosphoribosylamino)uracil + NADPH + H+ (R03458, EC 1.1.1.193). Catalysed by diaminohydroxyphosphoribosylaminopyrimidine deaminase / 5-amino-6-(5-phosphoribosylamino)uracil reductase: ribD.
4) 5-Amino-6-(5'-phospho-D-ribitylamino)uracil <=> 5-Amino-6-(1-D-ribitylamino)uracil. 5-Amino-6-(5'-phospho-D-ribitylamino)uracil + H2O <=> 5-Amino-6-(1-D-ribitylamino)uracil + Orthophosphate (R07280, EC 3.1.3.104). Catalysed by FMN hydrolase / 5-amino-6-(5-phospho-D-ribitylamino)uracil phosphatase: CF386_03590.
5) New starting compound: D-Ribulose 5-phosphate <=> L-3,4-Dihydroxybutan-2-one 4-phosphate. D-Ribulose 5-phosphate <=> L-3,4-Dihydroxybutan-2-one 4-phosphate + Formate (R07281, EC 4.1.99.12). Catalysed by 3,4-dihydroxy 2-butanone 4-phosphate synthase: ribB (CF386_09545); 3,4-dihydroxy 2-butanone 4-phosphate synthase / GTP cyclohydrolase II: ribB.
6) 5-Amino-6-(1-D-ribitylamino)uracil + L-3,4-Dihydroxybutan-2-one 4-phosphate <=> 6,7-Dimethyl-8-(D-ribityl)lumazine. 5-Amino-6-(1-D-ribitylamino)uracil + L-3,4-Dihydroxybutan-2-one 4-phosphate <=> 6,7-Dimethyl-8-(D-ribityl)lumazine + 2 H2O + Orthophosphate (R04457, EC 2.5.1.78). Catalysed by 6,7-dimethyl-8-ribityllumazine synthase: CF386_05295.
7) 6,7-Dimethyl-8-(D-ribityl)lumazine <=> Riboflavin. 2 6,7-Dimethyl-8-(D-ribityl)lumazine <=> Riboflavin + 5-Amino-6-(1-D-ribitylamino)uracil (R00066, EC 2.5.1.9). Catalysed by riboflavin synthase: CF386_08545.
8) Riboflavin <=> FMN. ATP + Riboflavin <=> ADP + FMN (R00549, EC 2.7.1.26). Catalysed by riboflavin kinase / FMN adenylyltransferase: ribF (CF386_04735).
9) FMN <=> FAD. ATP + FMN <=> Diphosphate + FAD (R00161, EC 2.7.7.2). Catalysed by riboflavin kinase / FMN adenylyltransferase: ribF.

PreQ1 biosynthesis, GTP => 7-Aminomethyl-7-deazaguanine (module M00988, complete in this genome):
1) GTP <=> Formamidopyrimidine nucleoside triphosphate. GTP + H2O <=> Formamidopyrimidine nucleoside triphosphate (R00428, EC 3.5.4.16). Catalysed by GTP cyclohydrolase IA: CF386_06680.
2) Formamidopyrimidine nucleoside triphosphate <=> 2,5-Diaminopyrimidine nucleoside triphosphate. Formamidopyrimidine nucleoside triphosphate + H2O <=> 2,5-Diaminopyrimidine nucleoside triphosphate + Formate (R05046, EC 3.5.4.16). Catalysed by GTP cyclohydrolase IA: CF386_06680.
3) 2,5-Diaminopyrimidine nucleoside triphosphate <=> 2,5-Diamino-6-(5'-triphosphoryl-3',4'-trihydroxy-2'-oxopentyl)-amino-4-oxopyrimidine (R05048, EC 3.5.4.16). Catalysed by GTP cyclohydrolase IA: CF386_06680.
4) 2,5-Diamino-6-(5'-triphosphoryl-3',4'-trihydroxy-2'-oxopentyl)-amino-4-oxopyrimidine <=> 7,8-Dihydroneopterin 3'-triphosphate. 7,8-Dihydroneopterin 3'-triphosphate + H2O <=> 2,5-Diamino-6-(5'-triphosphoryl-3',4'-trihydroxy-2'-oxopentyl)-amino-4-oxopyrimidine (R04639, EC 3.5.4.16). Catalysed by GTP cyclohydrolase IA: CF386_06680.
5) 7,8-Dihydroneopterin 3'-triphosphate <=> 6-Carboxy-5,6,7,8-tetrahydropterin. 7,8-Dihydroneopterin 3'-triphosphate + H2O <=> 6-Carboxy-5,6,7,8-tetrahydropterin + Acetaldehyde + Triphosphate (R09959, EC 4.1.2.50). Catalysed by 6-pyruvoyltetrahydropterin/6-carboxytetrahydropterin synthase: queD (CF386_06340).
6) 6-Carboxy-5,6,7,8-tetrahydropterin <=> 7-Carboxy-7-carbaguanine. 6-Carboxy-5,6,7,8-tetrahydropterin <=> 7-Carboxy-7-carbaguanine + Ammonia (R10002, EC 4.3.99.3). Catalysed by 7-carboxy-7-deazaguanine synthase: CF386_06345.
7) 7-Carboxy-7-carbaguanine <=> 7-Cyano-7-carbaguanine. 2 ATP + Ammonia + 7-Carboxy-7-carbaguanine <=> 2 AMP + 2 Diphosphate + 7-Cyano-7-carbaguanine (R09978, EC 6.3.4.20). Catalysed by 7-cyano-7-deazaguanine synthase: CF386_10105.
8) 7-Cyano-7-carbaguanine <=> 7-Aminomethyl-7-carbaguanine. 7-Aminomethyl-7-carbaguanine + 2 NADP+ <=> 7-Cyano-7-carbaguanine + 2 NADPH + 2 H+ (R07605, EC 1.7.1.13). Catalysed by 7-cyano-7-deazaguanine reductase: queF (CF386_01445), CF386_09590.

Shikimate pathway, phosphoenolpyruvate + erythrose-4P => chorismate (module M00022, complete in this genome):
1) Phosphoenolpyruvate + D-Erythrose 4-phosphate <=> 2-Dehydro-3-deoxy-D-arabino-heptonate 7-phosphate. Phosphoenolpyruvate + D-Erythrose 4-phosphate + H2O <=> 2-Dehydro-3-deoxy-D-arabino-heptonate 7-phosphate + Orthophosphate (R01826, EC 2.5.1.54). Catalysed by 3-deoxy-7-phosphoheptulonate synthase: CF386_01585, CF386_10460.
2) 2-Dehydro-3-deoxy-D-arabino-heptonate 7-phosphate <=> 3-Dehydroquinate. 2-Dehydro-3-deoxy-D-arabino-heptonate 7-phosphate <=> 3-Dehydroquinate + Orthophosphate (R03083, EC 4.2.3.4). Catalysed by 3-dehydroquinate synthase: CF386_02650.
3) 3-Dehydroquinate <=> 3-Dehydroshikimate. 3-Dehydroquinate <=> 3-Dehydroshikimate + H2O (R03084, EC 4.2.1.10). Catalysed by 3-dehydroquinate dehydratase II: aroQ (CF386_04000).
4) 3-Dehydroshikimate <=> Shikimate. Shikimate + NADP+ <=> 3-Dehydroshikimate + NADPH + H+ (R02413, EC 1.1.1.25). Catalysed by shikimate dehydrogenase: CF386_03095.
5) Shikimate <=> Shikimate 3-phosphate. ATP + Shikimate <=> ADP + Shikimate 3-phosphate (R02412, EC 2.7.1.71). Catalysed by shikimate kinase: CF386_02655.
6) Shikimate 3-phosphate <=> 5-O-(1-Carboxyvinyl)-3-phosphoshikimate. Phosphoenolpyruvate + Shikimate 3-phosphate <=> Orthophosphate + 5-O-(1-Carboxyvinyl)-3-phosphoshikimate (R03460, EC 2.5.1.19). Catalysed by 3-phosphoshikimate 1-carboxyvinyltransferase: aroA (CF386_06145).
7) 5-O-(1-Carboxyvinyl)-3-phosphoshikimate <=> Chorismate. 5-O-(1-Carboxyvinyl)-3-phosphoshikimate <=> Chorismate + Orthophosphate (R01714, EC 4.2.3.5). Catalysed by chorismate synthase: CF386_00925.

UDP-MurNAc biosynthesis, Fru-6P => UDP-MurNAc (module M00995, complete in this genome):
1) D-Fructose 6-phosphate <=> D-Glucosamine 6-phosphate. L-Glutamine + D-Fructose 6-phosphate <=> L-Glutamate + D-Glucosamine 6-phosphate (R00768, EC 2.6.1.16). Catalysed by glutamine---fructose-6-phosphate transaminase (isomerizing): glmS (CF386_11180).
2) D-Glucosamine 6-phosphate <=> alpha-D-Glucosamine 1-phosphate. alpha-D-Glucosamine 1-phosphate <=> D-Glucosamine 6-phosphate (R02060, EC 5.4.2.10). Catalysed by phosphoglucosamine mutase: CF386_04810.
3) alpha-D-Glucosamine 1-phosphate <=> N-Acetyl-alpha-D-glucosamine 1-phosphate. Acetyl-CoA + alpha-D-Glucosamine 1-phosphate <=> CoA + N-Acetyl-alpha-D-glucosamine 1-phosphate (R05332, EC 2.3.1.157). Catalysed by bifunctional UDP-N-acetylglucosamine pyrophosphorylase / glucosamine-1-phosphate N-acetyltransferase: glmU (CF386_03255).
4) N-Acetyl-alpha-D-glucosamine 1-phosphate <=> UDP-N-acetyl-alpha-D-glucosamine. UTP + N-Acetyl-alpha-D-glucosamine 1-phosphate <=> Diphosphate + UDP-N-acetyl-alpha-D-glucosamine (R00416, EC 2.7.7.23). Catalysed by bifunctional UDP-N-acetylglucosamine pyrophosphorylase / glucosamine-1-phosphate N-acetyltransferase: glmU.
5) UDP-N-acetyl-alpha-D-glucosamine <=> UDP-N-acetyl-3-(1-carboxyvinyl)-D-glucosamine. Phosphoenolpyruvate + UDP-N-acetyl-alpha-D-glucosamine <=> UDP-N-acetyl-3-(1-carboxyvinyl)-D-glucosamine + Orthophosphate (R00660, EC 2.5.1.7). Catalysed by UDP-N-acetylglucosamine 1-carboxyvinyltransferase: murA (CF386_02230).
6) UDP-N-acetyl-3-(1-carboxyvinyl)-D-glucosamine <=> UDP-N-acetylmuramate. UDP-N-acetylmuramate + NAD+ <=> UDP-N-acetyl-3-(1-carboxyvinyl)-D-glucosamine + NADH + H+ (R03191, EC 1.3.1.98). Catalysed by UDP-N-acetylmuramate dehydrogenase: CF386_03860. Alternatively: UDP-N-acetylmuramate + NADP+ <=> UDP-N-acetyl-3-(1-carboxyvinyl)-D-glucosamine + NADPH + H+ (R03192, EC 1.3.1.98). Catalysed by UDP-N-acetylmuramate dehydrogenase: CF386_03860.

Tryptophan biosynthesis, chorismate => tryptophan (module M00023, complete in this genome):
1) Chorismate <=> Anthranilate. Chorismate + Ammonia <=> Anthranilate + Pyruvate + H2O (R00985, EC 4.1.3.27). Catalysed by anthranilate synthase component I: CF386_04990; anthranilate synthase component II: CF386_04995. Alternatively: Chorismate + L-Glutamine <=> Anthranilate + Pyruvate + L-Glutamate (R00986, EC 4.1.3.27). Catalysed by anthranilate synthase component I: CF386_04990; anthranilate synthase component II: CF386_04995.
2) Anthranilate <=> N-(5-Phospho-D-ribosyl)anthranilate. N-(5-Phospho-D-ribosyl)anthranilate + Diphosphate <=> Anthranilate + 5-Phospho-alpha-D-ribose 1-diphosphate (R01073, EC 2.4.2.18). Catalysed by anthranilate phosphoribosyltransferase: trpD (CF386_06070).
3) N-(5-Phospho-D-ribosyl)anthranilate <=> 1-(2-Carboxyphenylamino)-1-deoxy-D-ribulose 5-phosphate (R03509, EC 5.3.1.24). Catalysed by indole-3-glycerol phosphate synthase / phosphoribosylanthranilate isomerase: CF386_06065.
4) 1-(2-Carboxyphenylamino)-1-deoxy-D-ribulose 5-phosphate <=> Indoleglycerol phosphate. 1-(2-Carboxyphenylamino)-1-deoxy-D-ribulose 5-phosphate <=> Indoleglycerol phosphate + CO2 + H2O (R03508, EC 4.1.1.48). Catalysed by indole-3-glycerol phosphate synthase / phosphoribosylanthranilate isomerase: CF386_06065.
5) Indoleglycerol phosphate <=> L-Tryptophan. L-Serine + Indoleglycerol phosphate <=> L-Tryptophan + D-Glyceraldehyde 3-phosphate + H2O (R02722, EC 4.2.1.20). Catalysed by tryptophan synthase alpha chain: trpA (CF386_07745); tryptophan synthase beta chain: trpB (CF386_07740).

Citrate cycle, second carbon oxidation, 2-oxoglutarate => oxaloacetate (module M00011, complete in this genome):
1) 2-Oxoglutarate + Enzyme N6-(lipoyl)lysine => [Dihydrolipoyllysine-residue succinyltransferase] S-succinyldihydrolipoyllysine. 2-Oxoglutarate + Thiamin diphosphate <=> 3-Carboxy-1-hydroxypropyl-ThPP + CO2 (R00621, EC 1.2.4.2). Catalysed by 2-oxoglutarate dehydrogenase E1 component: sucA (CF386_05765). Then: 3-Carboxy-1-hydroxypropyl-ThPP + Enzyme N6-(lipoyl)lysine <=> [Dihydrolipoyllysine-residue succinyltransferase] S-succinyldihydrolipoyllysine + Thiamin diphosphate (R03316, EC 1.2.4.2). Catalysed by 2-oxoglutarate dehydrogenase E1 component: sucA. Alternatively: 2-Oxoglutarate + Enzyme N6-(lipoyl)lysine <=> [Dihydrolipoyllysine-residue succinyltransferase] S-succinyldihydrolipoyllysine + CO2 (R01700, EC 1.2.4.2). Catalysed by 2-oxoglutarate dehydrogenase E1 component: sucA.
2) [Dihydrolipoyllysine-residue succinyltransferase] S-succinyldihydrolipoyllysine => Succinyl-CoA + Enzyme N6-(dihydrolipoyl)lysine. Succinyl-CoA + Enzyme N6-(dihydrolipoyl)lysine <=> CoA + [Dihydrolipoyllysine-residue succinyltransferase] S-succinyldihydrolipoyllysine (R02570, EC 2.3.1.61). Catalysed by 2-oxoglutarate dehydrogenase E2 component (dihydrolipoamide succinyltransferase): CF386_05770.
3) Enzyme N6-(dihydrolipoyl)lysine <=> Enzyme N6-(lipoyl)lysine. Enzyme N6-(dihydrolipoyl)lysine + NAD+ <=> Enzyme N6-(lipoyl)lysine + NADH + H+ (R07618, EC 1.8.1.4). Catalysed by dihydrolipoyl dehydrogenase: lpdA (CF386_02005).
4) Succinyl-CoA <=> Succinate. ATP + Succinate + CoA <=> ADP + Orthophosphate + Succinyl-CoA (R00405, EC 6.2.1.5). Catalysed by succinyl-CoA synthetase alpha subunit: CF386_05780; succinyl-CoA synthetase beta subunit: CF386_05775.
5) Succinate <=> Fumarate. Quinone + Succinate <=> Hydroquinone + Fumarate (R02164, EC 1.3.5.1). Catalysed by succinate dehydrogenase flavoprotein subunit: CF386_05755; succinate dehydrogenase iron-sulfur subunit: sdhB (CF386_05760); succinate dehydrogenase cytochrome b subunit: sdhC (CF386_05745); succinate dehydrogenase membrane anchor subunit: sdhD (CF386_05750).
6) Fumarate <=> (S)-Malate. (S)-Malate <=> Fumarate + H2O (R01082, EC 4.2.1.2). Catalysed by fumarate hydratase, class I: CF386_06240; fumarate hydratase, class II: fumC (CF386_08280), fumC (CF386_10380).
7) (S)-Malate <=> Oxaloacetate. (S)-Malate + NAD+ <=> Oxaloacetate + NADH + H+ (R00342, EC 1.1.1.37). Catalysed by malate dehydrogenase: CF386_04240. Alternatively: (S)-Malate + Quinone <=> Oxaloacetate + Hydroquinone (R00361, EC 1.1.5.4). Catalysed by malate dehydrogenase (quinone): mqo (CF386_10370).
